One subsystem of Rhodobacter sphaeroides ATCC 17029 (jmcamza/biotech-strains-gems), a genome-scale metabolic model of Cereibacter sphaeroides ATCC 17029: 20 reactions and 19 genes.
The model file names no subsystems; reactions are grouped by the subsystem or pathway that their identifiers have in BiGG, VMH, KEGG or MetaCyc, so a group may be only a fragment of its pathway.

reaction | equation | compartment | EC | gene rule | PMID
Adenylosuccinate synthase | L-Aspartate + GTP + IMP -> N6-(1,2-Dicarboxyethyl)-AMP + GDP + 2 H+ + Phosphate | cytosol | 6.3.4.4 | WP_011841380.1 | -
Adenylsuccinate lyase | N6-(1,2-Dicarboxyethyl)-AMP <-> AMP + Fumarate | cytosol | 4.3.2.2 | WP_011840673.1 | -
Adenylosuccinate lyase | (S)-2-[5-Amino-1-(5-phospho-D-ribosyl)imidazole-4-carboxamido]succinate <-> 5-Amino-1-(5-Phospho-D-ribosyl)imidazole-4-carboxamide + Fumarate | cytosol | 4.3.2.2 | WP_011840673.1 | -
Phosphoribosylaminoimidazolecarboxamide formyltransferase | 10-Formyltetrahydrofolate + 5-Amino-1-(5-Phospho-D-ribosyl)imidazole-4-carboxamide <-> 5-Formamido-1-(5-phospho-D-ribosyl)imidazole-4-carboxamide + 5,6,7,8-Tetrahydrofolate | cytosol | 2.1.2.3 | WP_002721490.1 | -
IMP cyclohydrolase | H2O + IMP <-> 5-Formamido-1-(5-phospho-D-ribosyl)imidazole-4-carboxamide | cytosol | 3.5.4.10 | WP_002721490.1 | -
Phosphoribosylglycinamide formyltransferase | 10-Formyltetrahydrofolate + N1-(5-Phospho-D-ribosyl)glycinamide <-> N2-Formyl-N1-(5-phospho-D-ribosyl)glycinamide + H+ + 5,6,7,8-Tetrahydrofolate | cytosol | 2.1.2.2 | WP_011840533.1 | -
Phosphoribosylformylglycinamidine synthase | ATP + N2-Formyl-N1-(5-phospho-D-ribosyl)glycinamide + L-Glutamine + H2O -> ADP + 2-(Formamido)-N1-(5-phospho-D-ribosyl)acetamidine + L-Glutamate + H+ + Phosphate | cytosol | 6.3.5.3 | WP_043828069.1 | -
Phosphoribosylaminoimidazole synthase | ATP + 2-(Formamido)-N1-(5-phospho-D-ribosyl)acetamidine -> ADP + 5-amino-1-(5-phospho-D-ribosyl)imidazole + 2 H+ + Phosphate | cytosol | 6.3.3.1 | WP_011840532.1 | -
Aspartate carbamoyltransferase | L-Aspartate + Carbamoyl phosphate -> N-Carbamoyl-L-aspartate + H+ + Phosphate | cytosol | 2.1.3.2 | WP_002721320.1 | -
Dihydroorotase | (S)-Dihydroorotate + H2O <-> N-Carbamoyl-L-aspartate + H+ | cytosol | 3.5.2.3 | WP_011840448.1 or WP_011841808.1 | -
CTP synthase (glutamine) | ATP + L-Glutamine + H2O + UTP -> ADP + CTP + L-Glutamate + 2 H+ + Phosphate | cytosol | 6.3.4.2 | WP_002720532.1 | -
Dihydoorotic acid dehydrogenase (quinone8) | (S)-Dihydroorotate + Ubiquinone-8 -> Orotate + Ubiquinol-8 | cytosol | - | - | -
Orotate phosphoribosyltransferase | Orotidine 5'-phosphate + Diphosphate <-> Orotate + 5-Phospho-alpha-D-ribose 1-diphosphate | cytosol | 2.4.2.10 | WP_011840447.1 | -
Glutamine phosphoribosyldiphosphate amidotransferase | L-Glutamine + H2O + 5-Phospho-alpha-D-ribose 1-diphosphate -> L-Glutamate + Diphosphate + 5-Phospho-beta-D-ribosylamine | cytosol | 2.4.2.14 | WP_011840813.1 | -
Phosphoribosylglycinamide synthase | ATP + Glycine + 5-Phospho-beta-D-ribosylamine <-> ADP + N1-(5-Phospho-D-ribosyl)glycinamide + H+ + Phosphate | cytosol | 6.3.4.13 | WP_011840394.1 or WP_011840532.1 | -
IMP dehydrogenase | H2O + IMP + Nicotinamide adenine dinucleotide -> H+ + Nicotinamide adenine dinucleotide - reduced + Xanthosine 5'-phosphate | cytosol | 1.1.1.205 | WP_002720025.1 | -
GMP synthase | ATP + Ammonium + Xanthosine 5'-phosphate -> AMP + GMP + 2 H+ + Diphosphate | cytosol | 6.3.5.2 | WP_011841385.1 | -
GMP synthase | ATP + L-Glutamine + H2O + Xanthosine 5'-phosphate -> AMP + L-Glutamate + GMP + 2 H+ + Diphosphate | cytosol | 6.3.5.2 | WP_002720148.1 or WP_011841385.1 | -
Orotidine-5'-phosphate decarboxylase | H+ + Orotidine 5'-phosphate -> CO2 + UMP | cytosol | 4.1.1.23 | WP_002722027.1 | -
Phosphoribosylaminoimidazolesuccinocarboxamide synthase | 5-amino-1-(5-phospho-D-ribosyl)imidazole-4-carboxylate + L-Aspartate + ATP -> (S)-2-[5-Amino-1-(5-phospho-D-ribosyl)imidazole-4-carboxamido]succinate + ADP + H+ + Phosphate | cytosol | 6.3.2.6 | WP_002719281.1 or WP_011840697.1 | -

Subsystem: Purine and Pyrimidine Biosynthesis